One subsystem of Fig3A_workspace (cristalzucsd/Achromobacter_xylosoxidans), a genome-scale metabolic model of Achromobacter: 6 reactions and 14 genes.
The model file names no subsystems; reactions are grouped by the subsystem or pathway that their identifiers have in BiGG, VMH, KEGG or MetaCyc, so a group may be only a fragment of its pathway.

- Dihydroxyacetone phosphate -> Methylglyoxal + Phosphate in the cytosol. Methylglyoxal synthase (EC 4.2.3.3), encoded by G_fig_222_273_peg_3859 (can also be spontaneous).
- H+ + Methylglyoxal + NADPH -> Acetol cytosol + NADP+ in the cytosol. Aldose reductase (methylglyoxal) (EC 1.1.1.-), encoded by G_fig_222_273_peg_2259 or G_fig_222_273_peg_2341 or G_fig_222_273_peg_2558 or G_fig_222_273_peg_3378 or G_fig_222_273_peg_3420 or G_fig_222_273_peg_4995 or G_fig_222_273_peg_5171 or G_fig_222_273_peg_5172.
- H2O + Methylglyoxal -> H+ + D-Lactate in the cytosol. Glyoxalase III (EC 4.2.1.130), encoded by G_fig_222_273_peg_3336.
- H+ + Methylglyoxal + NADH -> D-Lactaldehyde + NAD+ in the cytosol. D-Lactaldehyde:NAD+ 1-oxidoreductase (EC 1.1.1.78, 1.1.1.79), encoded by G_fig_222_273_peg_4282.
- Reduced glutathione + Methylglyoxal -> (R)-S-Lactoylglutathione in the cytosol. Lactoylglutathione lyase (EC 4.4.1.5), encoded by G_fig_222_273_peg_959.
- H2O + (R)-S-Lactoylglutathione -> Reduced glutathione + H+ + D-Lactate in the cytosol. Hydroxyacylglutathione hydrolase (EC 3.1.2.6), encoded by G_fig_222_273_peg_5807 or G_fig_222_273_peg_797.

Subsystem: Methylglyoxal Metabolism